One subsystem of R_gnavus (DriesClose/Validation-PaRMMoSaHN), a genome-scale metabolic model of an organism or community that the file does not name: 8 reactions and 6 genes.

1. L-Glutamine amidohydrolase, EC 3.5.1.38, 3.5.1.2
   H2O + L-Glutamine -> NH3 + L-Glutamate  (cytosol)
   Genes: BPNJPA_12950 and BPNJPA_14755

2. ATP:L-glutamate 5-phosphotransferase, EC 2.7.2.11
   ATP + L-Glutamate <-> ADP + L-Glutamyl 5-phosphate  (cytosol)
   Genes: BPNJPA_09935

3. L-glutamate-5-semialdehyde:NADP+ 5-oxidoreductase (phosphorylating), EC 1.2.1.41
   H+ + NADPH + L-Glutamyl 5-phosphate -> Phosphate + NADP + L-Glutamate5-semialdehyde  (cytosol)
   Genes: BPNJPA_09930

4. L-glutamate 5-semialdehyde dehydratase (spontaneous)
   L-Glutamate5-semialdehyde -> H2O + H+ + 1-Pyrroline-5-carboxylate  (cytosol)

5. Carbamoyl-phosphate:L-ornithine carbamoyltransferase, EC 2.1.3.3
   Carbamoylphosphate + Ornithine -> Phosphate + H+ + Citrulline  (cytosol)
   Genes: BPNJPA_14180

6. D-Glutamine amidohydrolase, EC 3.5.1.38, 3.5.1.2
   H2O + D-Glutamine -> NH3 + D-Glutamate  (cytosol)
   Genes: BPNJPA_12950 and BPNJPA_14755

7. (S)-4-Amino-5-oxopentanoate:NADP+ 5-oxidoreductase, EC 1.2.1.41
   NADPH + L-Glutamyl 1-phosphate -> Phosphate + NADP + L-Glutamate1-semialdehyde  (cytosol)
   Genes: BPNJPA_09930

8. proline oxidase, EC 1.5.1.2
   L-Proline + Ubiquinone-8 -> H+ + 1-Pyrroline-5-carboxylate + Ubiquinol-8  (cytosol)
   Genes: BPNJPA_14425

Subsystem: L-citrulline biosynthesis